m9-EX_fru_e:10.0Context_Model (extrevaro/e-merlin): Transport, Outer Membrane Porin (part 2 of 2)
Organism: Escherichia coli str. K-12 substr. MG1655
270 reactions and 7 genes.
The model file names no subsystems; reactions are grouped by the subsystem or pathway that their identifiers have in BiGG, VMH, KEGG or MetaCyc, so a group may be only a fragment of its pathway.

134. Glycerol-3-phosphate transport via diffusion (extracellular to periplasm)
   Glycerol 3-phosphate [extracellular space] <=> Glycerol 3-phosphate [periplasm]
   Genes: phoE or ompF or ompN or ompC

135. D-glycerate transport via diffusion (extracellular to periplasm)
   (R)-Glycerate [extracellular space] <=> (R)-Glycerate [periplasm]
   Genes: phoE or ompF or ompN or ompC

136. GTP transport via diffusion (extracellular to periplasm)
   GTP C10H12N5O14P3 [extracellular space] <=> GTP C10H12N5O14P3 [periplasm]
   Genes: phoE or ompF or ompN or ompC

137. Hydrogen peroxide transport via diffusion (external)
   Hydrogen peroxide [extracellular space] <=> Hydrogen peroxide [periplasm]
   Genes: phoE or ompF or ompN or ompC

138. H2O transport via diffusion (extracellular to periplasm)
   H2O [extracellular space] <=> H2O [periplasm]
   Genes: phoE or ompF or ompA or ompG or ompN or ompC or ompL (can also be spontaneous)

139. Glycolate transport via diffusion (extracellular to periplasm)
   Glycolate C2H3O3 [extracellular space] <=> Glycolate C2H3O3 [periplasm]
   Genes: phoE or ompF or ompN or ompC

140. Glycerol transport via diffusion (extracellular to periplasm)
   Glycerol [extracellular space] <=> Glycerol [periplasm]
   Genes: phoE or ompF or ompN or ompC

141. H2s transport via diffusion (extracellular to periplasm)
   Hydrogen sulfide [extracellular space] <=> Hydrogen sulfide [periplasm]
   Genes: phoE or ompF or ompN or ompC

142. Hydrogen transport via diffusion (extracellular to periplasm)
   Hydrogen [extracellular space] <=> Hydrogen [periplasm]
   Genes: phoE or ompF or ompN or ompC

143. 3-hydroxycinnamic acid transport via diffusion (extracellular to periplasm)
   3-hydroxycinnamic acid [extracellular space] <=> 3-hydroxycinnamic acid [periplasm]
   Genes: phoE or ompF or ompN or ompC

144. Glycine transport via diffusion (extracellular to periplasm)
   Glycine [extracellular space] <=> Glycine [periplasm]
   Genes: phoE or ompF or ompN or ompC

145. GMP transport via diffusion (extracellular to periplasm)
   GMP C10H12N5O8P [extracellular space] <=> GMP C10H12N5O8P [periplasm]
   Genes: phoE or ompF or ompN or ompC

146. Mercury (Hg+2) transport via diffusion (extracellular to periplasm)
   Mercury charged 2 Hg [extracellular space] <=> Mercury charged 2 Hg [periplasm]
   Genes: phoE or ompF or ompN or ompC

147. L-histidine transport via diffusion (extracellular to periplasm)
   L-Histidine [extracellular space] <=> L-Histidine [periplasm]
   Genes: phoE or ompF or ompN or ompC

148. L-homoserine transport via diffusion (extracellular to periplasm)
   L-Homoserine [extracellular space] <=> L-Homoserine [periplasm]
   Genes: phoE or ompF or ompN or ompC

149. Guanosine transport via diffusion (extracellular to periplasm)
   Guanosine [extracellular space] <=> Guanosine [periplasm]
   Genes: phoE or ompF or ompN or ompC

150. Glutathione (ox) transport via diffusion (extracellular to periplasm)
   Oxidized glutathione [extracellular space] <=> Oxidized glutathione [periplasm]
   Genes: phoE or ompF or ompN or ompC

151. 3-(3-hydroxyphenyl)propionate transport via diffusion (extracellular to periplasm)
   3-(3-hydroxy-phenyl)propionate [extracellular space] <=> 3-(3-hydroxy-phenyl)propionate [periplasm]
   Genes: phoE or ompF or ompN or ompC

152. Glutathione transport via diffusion (extracellular to periplasm)
   Reduced glutathione [extracellular space] <=> Reduced glutathione [periplasm]
   Genes: phoE or ompF or ompN or ompC

153. Hexanoate transport via diffusion (extracellular to periplasm)
   Hexanoate (n-C6:0) [extracellular space] <=> Hexanoate (n-C6:0) [periplasm]
   Genes: phoE or ompF or ompN or ompC

154. Isethionate transport via diffusion (extracellular to periplasm)
   Isethionic acid [extracellular space] <=> Isethionic acid [periplasm]
   Genes: phoE or ompF or ompN or ompC

155. Hypoxanthine transport via diffusion (extracellular to periplasm)
   Hypoxanthine [extracellular space] <=> Hypoxanthine [periplasm]
   Genes: phoE or ompF or ompN or ompC

156. Proton transport via diffusion (extracellular to periplasm)
   H+ [extracellular space] <=> H+ [periplasm]
   Genes: phoE or ompF or ompN or ompC

157. Potassium transport via diffusion (extracellular to periplasm)
   Potassium [extracellular space] <=> Potassium [periplasm]
   Genes: phoE or ompF or ompN or ompC

158. L-lactate transport via diffusion (extracellular to periplasm)
   L-Lactate [extracellular space] <=> L-Lactate [periplasm]
   Genes: phoE or ompF or ompN or ompC

159. L-alanyl-D-glutamate transport via diffusion (extracellular to periplasm)
   L-alanine-D-glutamate [extracellular space] <=> L-alanine-D-glutamate [periplasm]
   Genes: phoE or ompF or ompN or ompC

160. L-idonate transport via diffusion (extracellular to periplasm)
   L-Idonate [extracellular space] <=> L-Idonate [periplasm]
   Genes: phoE or ompF or ompN or ompC

161. Lipoate transport via diffusion (extracellular to periplasm)
   Lipoate [extracellular space] <=> Lipoate [periplasm]
   Genes: phoE or ompF or ompN or ompC

162. L-alanyl-L-glutamate transport via diffusion (extracellular to periplasm)
   L-alanine-L-glutamate [extracellular space] <=> L-alanine-L-glutamate [periplasm]
   Genes: phoE or ompF or ompN or ompC

163. L-isoleucine transport via diffusion (extracellular to periplasm)
   L-Isoleucine [extracellular space] <=> L-Isoleucine [periplasm]
   Genes: phoE or ompF or ompN or ompC

164. IMP transport via diffusion (extracellular to periplasm)
   IMP C10H11N4O8P [extracellular space] <=> IMP C10H11N4O8P [periplasm]
   Genes: phoE or ompF or ompN or ompC

165. Indole transport via diffusion (extracellular to periplasm)
   Indole [extracellular space] <=> Indole [periplasm]
   Genes: phoE or ompF or ompN or ompC

166. Inositol transport via diffusion (extracellular to periplasm)
   Myo-Inositol [extracellular space] <=> Myo-Inositol [periplasm]
   Genes: phoE or ompF or ompN or ompC

167. Lactose transport via diffusion (extracellular to periplasm)
   Lactose C12H22O11 [extracellular space] <=> Lactose C12H22O11 [periplasm]
   Genes: phoE or ompF or ompN or ompC

168. L-leucine transport via diffusion (extracellular to periplasm)
   L-Leucine [extracellular space] <=> L-Leucine [periplasm]
   Genes: phoE or ompF or ompN or ompC

169. L-lysine transport via diffusion (extracellular to periplasm)
   L-Lysine [extracellular space] <=> L-Lysine [periplasm]
   Genes: phoE or ompF or ompN or ompC

170. L-Lyxose transport via diffusion (extracellular to periplasm)
   L-Lyxose [extracellular space] <=> L-Lyxose [periplasm]
   Genes: phoE or ompF or ompN or ompC

171. D-Malate transport via diffusion (extracellular to periplasm)
   D-Malate [extracellular space] <=> D-Malate [periplasm]
   Genes: phoE or ompF or ompN or ompC

172. Melibiose transport via diffusion (extracellular to periplasm)
   Melibiose C12H22O11 [extracellular space] <=> Melibiose C12H22O11 [periplasm]
   Genes: phoE or ompF or ompN or ompC

173. Methanol transport via diffusion (extracellular to periplasm)
   Methanol [extracellular space] <=> Methanol [periplasm]
   Genes: phoE or ompF or ompN or ompC

174. D-methionine transport via diffusion (extracellular to periplasm)
   D-Methionine [extracellular space] <=> D-Methionine [periplasm]
   Genes: phoE or ompF or ompN or ompC

175. L-methionine S-oxide diffusion (extracellular)
   L-Methionine Sulfoxide [extracellular space] <=> L-Methionine Sulfoxide [periplasm]
   Genes: phoE or ompF or ompN or ompC

176. Malate transport via diffusion (extracellular to periplasm)
   L-Malate [extracellular space] <=> L-Malate [periplasm]
   Genes: phoE or ompF or ompN or ompC

177. L-methionine R-oxide diffusion (extracellular)
   L-methionine-R-sulfoxide [extracellular space] <=> L-methionine-R-sulfoxide [periplasm]
   Genes: phoE or ompF or ompN or ompC

178. Mannose 6-phosphate transport via diffusion (extracellular to periplasm)
   D-Mannose 6-phosphate [extracellular space] <=> D-Mannose 6-phosphate [periplasm]
   Genes: phoE or ompF or ompN or ompC

179. 2-O-alpha-mannosyl-D-glycerate transport via diffusion (extracellular to periplasm)
   2(alpha-D-Mannosyl)-D-glycerate [extracellular space] <=> 2(alpha-D-Mannosyl)-D-glycerate [periplasm]
   Genes: phoE or ompF or ompN or ompC

180. L-methionine transport via diffusion (extracellular to periplasm)
   L-Methionine [extracellular space] <=> L-Methionine [periplasm]
   Genes: phoE or ompF or ompN or ompC

181. D-mannose transport via diffusion (extracellular to periplasm)
   D-Mannose [extracellular space] <=> D-Mannose [periplasm]
   Genes: phoE or ompF or ompN or ompC

182. Magnesium (Mg+2) transport via diffusion (extracellular to periplasm)
   Magnesium [extracellular space] <=> Magnesium [periplasm]
   Genes: phoE or ompF or ompN or ompC

183. Minocycline transport via diffusion (extracellular to periplasm)
   Minocycline [extracellular space] <=> Minocycline [periplasm]
   Genes: phoE or ompF or ompN or ompC

184. S-methyl-L-methionine transport via diffusion (extracellular to periplasm)
   S-Methyl-L-methionine [extracellular space] <=> S-Methyl-L-methionine [periplasm]
   Genes: phoE or ompF or ompN or ompC

185. Molybdate transport via diffusion (extracellular to periplasm)
   Molybdate [extracellular space] <=> Molybdate [periplasm]
   Genes: phoE or ompF or ompN or ompC

186. Mannitol transport via diffusion (extracellular to periplasm)
   D-Mannitol [extracellular space] <=> D-Mannitol [periplasm]
   Genes: phoE or ompF or ompN or ompC

187. Manganese (Mn+2) transport via diffusion (extracellular to periplasm)
   Manganese [extracellular space] <=> Manganese [periplasm]
   Genes: phoE or ompF or ompN or ompC

188. Ammonia transport via diffusion (extracellular to periplasm)
   Ammonium [extracellular space] <=> Ammonium [periplasm]
   Genes: phoE or ompF or ompN or ompC

189. Methanesulfonate transport via diffusion (extracellular to periplasm)
   Methanesulfonate [extracellular space] <=> Methanesulfonate [periplasm]
   Genes: phoE or ompF or ompN or ompC

190. Nitrious oxide transport via diffusion (extracellular to periplasm)
   Nitrous oxide [extracellular space] <=> Nitrous oxide [periplasm]
   Genes: phoE or ompF or ompN or ompC

191. Nickel transport via diffusion (extracellular to periplasm)
   Nickel [extracellular space] <=> Nickel [periplasm]
   Genes: phoE or ompF or ompN or ompC

192. Nicotinic acid transport via diffusion (extracellular to periplasm)
   Nicotinate [extracellular space] <=> Nicotinate [periplasm]
   Genes: phoE or ompF or ompN or ompC

193. NMN transport via diffusion (extracellular to periplasm)
   NMN C11H14N2O8P [extracellular space] <=> NMN C11H14N2O8P [periplasm]
   Genes: phoE or ompF or ompN or ompC

194. Nitrite transport via diffusion (extracellular to periplasm)
   Nitrite [extracellular space] <=> Nitrite [periplasm]
   Genes: phoE or ompF or ompN or ompC

195. Nitrate transport via diffusion (extracellular to periplasm)
   Nitrate [extracellular space] <=> Nitrate [periplasm]
   Genes: phoE or ompF or ompN or ompC

196. Sodium transport via diffusion (extracellular to periplasm)
   Sodium [extracellular space] <=> Sodium [periplasm]
   Genes: phoE or ompF or ompN or ompC

197. Nitric oxide transport via diffusion (extracellular to periplasm)
   Nitric oxide [extracellular space] <=> Nitric oxide [periplasm]
   Genes: phoE or ompF or ompN or ompC

198. Ornithine transport via diffusion (extracellular to periplasm)
   Ornithine [extracellular space] <=> Ornithine [periplasm]
   Genes: phoE or ompF or ompN or ompC

199. Orotate transport via diffusion (extracellular to periplasm)
   Orotate C5H3N2O4 [extracellular space] <=> Orotate C5H3N2O4 [periplasm]
   Genes: phoE or ompF or ompN or ompC

200. Phenethylacetaldehyde transport via diffusion (extracellular to periplasm)
   Phenylacetaldehyde [extracellular space] <=> Phenylacetaldehyde [periplasm]
   Genes: phoE or ompF or ompN or ompC

201. Superoxide anion transport via diffusion (extracellular to periplasm)
   Superoxide anion [extracellular space] <=> Superoxide anion [periplasm]
   Genes: phoE or ompF or ompN or ompC

202. Oxygen transport via diffusion (extracellular to periplasm)
   O2 [extracellular space] <=> O2 [periplasm]
   Genes: phoE or ompF or ompN or ompC

203. Octanoate transport via diffusion (extracellular to periplasm)
   Octanoate (n-C8:0) [extracellular space] <=> Octanoate (n-C8:0) [periplasm]
   Genes: phoE or ompF or ompN or ompC

204. Phenethylamine transport via diffusion (extracellular to periplasm)
   Phenethylamine [extracellular space] <=> Phenethylamine [periplasm]
   Genes: phoE or ompF or ompN or ompC

205. L-phenylalanine transport via diffusion (extracellular to periplasm)
   L-Phenylalanine [extracellular space] <=> L-Phenylalanine [periplasm]
   Genes: phoE or ompF or ompN or ompC

206. Phosphate transport via diffusion (extracellular to periplasm)
   Phosphate [extracellular space] <=> Phosphate [periplasm]
   Genes: phoE or ompF or ompN or ompC

207. Pantothenate transport via diffusion (extracellular to periplasm)
   (R)-Pantothenate [extracellular space] <=> (R)-Pantothenate [periplasm]
   Genes: phoE or ompF or ompN or ompC

208. Propanal transport via diffusion (extracellular to periplasm)
   Propanal [extracellular space] <=> Propanal [periplasm]
   Genes: phoE or ompF or ompN or ompC

209. Propionate transport via diffusion
   Propionate (n-C3:0) [extracellular space] <=> Propionate (n-C3:0) [periplasm]
   Genes: phoE or ompF or ompN or ompC

210. Pyridoxal transport via diffusion (extracellular)
   Pyridoxal [extracellular space] <=> Pyridoxal [periplasm]
   Genes: phoE or ompF or ompN or ompC

211. 3-phenylpropionate transport via diffusion (extracellular to periplasm)
   Phenylpropanoate [extracellular space] <=> Phenylpropanoate [periplasm]
   Genes: phoE or ompF or ompN or ompC

212. Phosphonate transport via diffusion (extracellular to periplasm)
   Phosphonate [extracellular space] <=> Phosphonate [periplasm]
   Genes: phoE or ompF or ompN or ompC

213. L-Prolinylglycine transport via diffusion (extracellular to periplasm)
   L-Prolinylglycine [extracellular space] <=> L-Prolinylglycine [periplasm]
   Genes: phoE or ompF or ompN or ompC

214. L-proline transport via diffusion (extracellular to periplasm)
   L-Proline [extracellular space] <=> L-Proline [periplasm]
   Genes: phoE or ompF or ompN or ompC

215. Psicoselysine transporter via diffusion (extracellular)
   Psicoselysine [extracellular space] <=> Psicoselysine [periplasm]
   Genes: phoE or ompF or ompN or ompC

216. D-sorbitol transport via diffusion (extracellular to periplasm)
   D-Sorbitol [extracellular space] <=> D-Sorbitol [periplasm]
   Genes: phoE or ompF or ompN or ompC

217. Phospho-L-serine transport via diffusion (extracellular to periplasm)
   O-Phospho-L-serine [extracellular space] <=> O-Phospho-L-serine [periplasm]
   Genes: phoE or ompF or ompN or ompC

218. Selenate transport via diffusion (extracellular to periplasm)
   Selenate [extracellular space] <=> Selenate [periplasm]
   Genes: phoE or ompF or ompN or ompC

219. Pyruvate transport via diffusion (extracellular to periplasm)
   Pyruvate [extracellular space] <=> Pyruvate [periplasm]
   Genes: phoE or ompF or ompN or ompC

220. L-serine transport via diffusion (extracellular to periplasm)
   L-Serine [extracellular space] <=> L-Serine [periplasm]
   Genes: phoE or ompF or ompN or ompC

221. Putrescine transport via diffusion (extracellular to periplasm)
   Putrescine [extracellular space] <=> Putrescine [periplasm]
   Genes: phoE or ompF or ompN or ompC

222. Quinate transport via diffusion (extracellular to periplasm)
   Quinate [extracellular space] <=> Quinate [periplasm]
   Genes: phoE or ompF or ompN or ompC

223. Shikimate transport via diffusion (extracellular to periplasm)
   Shikimate [extracellular space] <=> Shikimate [periplasm]
   Genes: phoE or ompF or ompN or ompC

224. Selenite transport via diffusion (extracellular to periplasm)
   Selenite [extracellular space] <=> Selenite [periplasm]
   Genes: phoE or ompF or ompN or ompC

225. SO2 transport via diffusion (extracellular to periplasm)
   Sulfur dioxide [extracellular space] <=> Sulfur dioxide [periplasm]
   Genes: phoE or ompF or ompN or ompC

226. Sulfite transport via diffusion (extracellular to periplasm)
   Sulfite [extracellular space] <=> Sulfite [periplasm]
   Genes: phoE or ompF or ompN or ompC

227. Sulfate transport via diffusion (extracellular to periplasm)
   Sulfate [extracellular space] <=> Sulfate [periplasm]
   Genes: phoE or ompF or ompN or ompC

228. Pyridoxamine transport via diffusion (extracellular)
   Pyridoxamine [extracellular space] <=> Pyridoxamine [periplasm]
   Genes: phoE or ompF or ompN or ompC

229. Pyridoxine transport via diffusion (extracellular)
   Pyridoxine [extracellular space] <=> Pyridoxine [periplasm]
   Genes: phoE or ompF or ompN or ompC

230. Spermidine transport via diffusion (extracellular to periplasm)
   Spermidine [extracellular space] <=> Spermidine [periplasm]
   Genes: phoE or ompF or ompN or ompC

231. Thiamine transport via diffusion (extracellular to periplasm)
   Thiamin [extracellular space] <=> Thiamin [periplasm]
   Genes: phoE or ompF or ompN or ompC

232. Phospho-L-threonine transport via diffusion (extracellular to periplasm)
   L-Threonine O-3-phosphate [extracellular space] <=> L-Threonine O-3-phosphate [periplasm]
   Genes: phoE or ompF or ompN or ompC

233. Succinate transport via diffusion (extracellular to periplasm)
   Succinate [extracellular space] <=> Succinate [periplasm]
   Genes: phoE or ompF or ompN or ompC

234. L-threonine transport via diffusion (extracellular to periplasm)
   L-Threonine [extracellular space] <=> L-Threonine [periplasm]
   Genes: phoE or ompF or ompN or ompC

235. Sucrose transport transport via diffusion (extracellular to periplasm)
   Sucrose C12H22O11 [extracellular space] <=> Sucrose C12H22O11 [periplasm]
   Genes: phoE or ompF or ompN or ompC

236. Thymine transport via diffusion (extracellular to periplasm)
   Thymine C5H6N2O2 [extracellular space] <=> Thymine C5H6N2O2 [periplasm]
   Genes: phoE or ompF or ompN or ompC

237. Ribose 5-phosphate transport via diffusion (extracellular to periplasm)
   Alpha-D-Ribose 5-phosphate [extracellular space] <=> Alpha-D-Ribose 5-phosphate [periplasm]
   Genes: phoE or ompF or ompN or ompC

238. Trimethylamine N-oxide transport via diffusion (extracellular to periplasm)
   Trimethylamine N-oxide [extracellular space] <=> Trimethylamine N-oxide [periplasm]
   Genes: phoE or ompF or ompN or ompC

239. Sulfoaceate transport via diffusion (extracellular to periplasm)
   Sulfoacetate [extracellular space] <=> Sulfoacetate [periplasm]
   Genes: phoE or ompF or ompN or ompC

240. D-tartrate transport via diffusion (extracellular to periplasm)
   D-tartrate [extracellular space] <=> D-tartrate [periplasm]
   Genes: phoE or ompF or ompN or ompC

241. Trimethylamine transport via diffusion (extracellular to periplasm)
   Trimethylamine [extracellular space] <=> Trimethylamine [periplasm]
   Genes: phoE or ompF or ompN or ompC

242. Tartrate transport via diffusion (extracellular to periplasm)
   L-tartrate [extracellular space] <=> L-tartrate [periplasm]
   Genes: phoE or ompF or ompN or ompC

243. Taurine transport via diffusion (extracellular to periplasm)
   Taurine C2H7NO3S [extracellular space] <=> Taurine C2H7NO3S [periplasm]
   Genes: phoE or ompF or ompN or ompC

244. Thiocyanate transport via diffusion (extracellular to periplasm)
   Thiocyanate [extracellular space] <=> Thiocyanate [periplasm]
   Genes: phoE or ompF or ompN or ompC

245. Trehalose transport via diffusion (extracellular to periplasm)
   Trehalose [extracellular space] <=> Trehalose [periplasm]
   Genes: phoE or ompF or ompN or ompC

246. Thymidine transport via diffusion (extracellular to periplasm)
   Thymidine C10H14N2O5 [extracellular space] <=> Thymidine C10H14N2O5 [periplasm]
   Genes: phoE or ompF or ompN or ompC

247. L-tryptophan transport via diffusion (extracellular to periplasm)
   L-Tryptophan [extracellular space] <=> L-Tryptophan [periplasm]
   Genes: phoE or ompF or ompN or ompC

248. Thiosulfate transport via diffusion (extracellular to periplasm)
   Thiosulfate [extracellular space] <=> Thiosulfate [periplasm]
   Genes: phoE or ompF or ompN or ompC

249. Tetracycline transport via diffusion (extracellular to periplasm)
   Tetracycline [extracellular space] <=> Tetracycline [periplasm]
   Genes: phoE or ompF or ompN or ompC

250. Tyramine transport via diffusion (extracellular to periplasm)
   Tyramine [extracellular space] <=> Tyramine [periplasm]
   Genes: phoE or ompF or ompN or ompC

251. Phopho-L-tyrosine transport via diffusion (extracellular to periplasm)
   Phosphotyrosine [extracellular space] <=> Phosphotyrosine [periplasm]
   Genes: phoE or ompF or ompN or ompC

252. L-tyrosine transport via diffusion (extracellular to periplasm)
   L-Tyrosine [extracellular space] <=> L-Tyrosine [periplasm]
   Genes: phoE or ompF or ompN or ompC

253. Tungstate transport via diffusion (extracellular to periplasm)
   Tungstate [extracellular space] <=> Tungstate [periplasm]
   Genes: phoE or ompF or ompN or ompC

254. UDP-N-acetyl-D-glucosamine transport via diffusion (extracellular to periplasm)
   UDP-N-acetyl-D-glucosamine [extracellular space] <=> UDP-N-acetyl-D-glucosamine [periplasm]
   Genes: phoE or ompF or ompN or ompC

255. L-valine transport via diffusion (extracellular to periplasm)
   L-Valine [extracellular space] <=> L-Valine [periplasm]
   Genes: phoE or ompF or ompN or ompC

256. UDP-N-acetyl-D-galactosamine transport via diffusion (extracellular to periplasm)
   UDP-N-acetyl-D-galactosamine [extracellular space] <=> UDP-N-acetyl-D-galactosamine [periplasm]
   Genes: phoE or ompF or ompN or ompC

257. UDPgalactose transport via diffusion (extracellular to periplasm)
   UDPgalactose [extracellular space] <=> UDPgalactose [periplasm]
   Genes: phoE or ompF or ompN or ompC

258. Xanthine transport via diffusion (extracellular to periplasm)
   Xanthine [extracellular space] <=> Xanthine [periplasm]
   Genes: phoE or ompF or ompN or ompC

259. XMP transport via diffusion (extracellular to periplasm)
   Xanthosine 5'-phosphate [extracellular space] <=> Xanthosine 5'-phosphate [periplasm]
   Genes: phoE or ompF or ompN or ompC

260. Xanthosine transport via diffusion (extracellular to periplasm)
   Xanthosine [extracellular space] <=> Xanthosine [periplasm]
   Genes: phoE or ompF or ompN or ompC

261. Ribose transport via diffusion (extracellular to periplasm)
   D-Ribose [extracellular space] <=> D-Ribose [periplasm]
   Genes: phoE or ompF or ompN or ompC

262. UDP-D-glucuronate transport via diffusion (extracellular to periplasm)
   UDP-D-glucuronate [extracellular space] <=> UDP-D-glucuronate [periplasm]
   Genes: phoE or ompF or ompN or ompC

263. L-xylulose transport via diffusion (extracellular to periplasm)
   L-Xylulose [extracellular space] <=> L-Xylulose [periplasm]
   Genes: phoE or ompF or ompN or ompC

264. UDPglucose transport via diffusion (extracellular to periplasm)
   UDPglucose [extracellular space] <=> UDPglucose [periplasm]
   Genes: phoE or ompF or ompN or ompC

265. D-xylose transport via diffusion (extracellular to periplasm)
   D-Xylose [extracellular space] <=> D-Xylose [periplasm]
   Genes: phoE or ompF or ompN or ompC

266. Zinc (Zn+2) transport via diffusion (extracellular to periplasm)
   Zinc [extracellular space] <=> Zinc [periplasm]
   Genes: phoE or ompF or ompN or ompC

267. L-rhamnose transport via diffusion (extracellular to periplasm)
   L-Rhamnose [extracellular space] <=> L-Rhamnose [periplasm]
   Genes: phoE or ompF or ompN or ompC

268. UMP transport via diffusion (extracellular to periplasm)
   UMP C9H11N2O9P [extracellular space] <=> UMP C9H11N2O9P [periplasm]
   Genes: phoE or ompF or ompN or ompC

269. Uracil transport via diffusion (extracellular to periplasm)
   Uracil [extracellular space] <=> Uracil [periplasm]
   Genes: phoE or ompF or ompN or ompC

270. Urea transport via diffusion (extracellular to periplasm)
   Urea CH4N2O [extracellular space] <=> Urea CH4N2O [periplasm]
   Genes: phoE or ompF or ompN or ompC